674529.279 (emmamglass/ProbioticsAndWomensHealth): Carbon fixation in photosynthetic organisms
Organism: Bacteroides faecis
3 reactions and 4 genes.
The model file names no subsystems; reactions are grouped by the subsystem or pathway that their identifiers have in BiGG, VMH, KEGG or MetaCyc, so a group may be only a fragment of its pathway.
Identifiers like bth:BT_0347 are KEGG genes, often of other species, which seem to stand in for this genome's matching genes.

reaction | equation | compartment | EC | gene rule | PMID
Transketolase, Putative | D-fructose-6-phosphate + Glyceraldehyde3-phosphate ⇌ D-Erythrose4-phosphate + D-Xylulose5-phosphate | cytosol | 2.2.1.1 | bth:BT_0347 | -
Sedoheptulose 1,7-Bisphosphate D-Glyceraldehyde-3-Phosphate-Lyase | Glycerone-phosphate + D-Erythrose4-phosphate ⇌ Sedoheptulose 1,7-bisphosphate | cytosol | 4.1.2.-, 4.1.2.13 | bth:BT_1691 or bth:BT_1659 | -
ATP:sedoheptulose 7-phosphate | beta-D-Sedoheptulose + ATP ⇌ ADP + H+ + Sedoheptulose7-phosphate | cytosol | 2.7.1.14 | coh:EAV92_06140 | -

Genes: bth:BT_0347, bth:BT_1691, bth:BT_1659, coh:EAV92_06140